Unassigned in Listeria monocytogenes J0161
Subsystem of Listeria_monocytogenes_J0161_FSL_R2_499 (opencobra/cobratoolbox), a genome-scale metabolic model of Listeria monocytogenes J0161. It holds 3 reactions and 3 genes.

reaction | equation | compartment | EC | gene rule | PMID
r0339: ATP:(R)-Glycerate 3-Phosphotransferase Ec:2.7.1.31 | ATP + D-glycerate -> 3-Phospho-D-glycerate + ADP + H+ | cytosol | - | 393130.11.peg.2867 or 393130.11.peg.2963 | -
r0422: Isocitrate:NADP+ Oxidoreductase (Decarboxylating) Ec:1.1.1.42 | Isocitrate + NADP+ <-> oxalatosuccinate(3-) + H+ + NADPH | cytosol | 1.1.1.42 | 393130.11.peg.1613 | -
r0082: Oxalosuccinate:NADP+ Oxidoreductase (Decarboxylating) Ec:1.1.1.42 | oxalatosuccinate(3-) + H+ -> 2-Oxoglutarate + CO2 | cytosol | 1.1.1.42 | 393130.11.peg.1613 | -